One subsystem of CLasF17_M15 (abzuniga22/gem3), a genome-scale metabolic model of an organism or community that the file does not name: 4 reactions and 1 gene.
The model file names no subsystems; reactions are grouped by the subsystem or pathway that their identifiers have in BiGG, VMH, KEGG or MetaCyc, so a group may be only a fragment of its pathway.

reaction | equation | compartment | EC | gene rule | PMID
NADH hydratase | H2O + NADH → (R)-NADHX | _c | - | VBICanLib130745_0592 | -
NADH hydratase | H2O + NADH → Adenosine 5'-(3-{5-[(2S)-5-carbamoyl-2-hydroxy-3,4-dihydropyridin-1-yl]-5-deoxy-?-D-ribofuranosyl} dihydrogen diphosphate) | _c | - | VBICanLib130745_0592 | -
NADPH hydratase | NADPH + H2O → (R)-NADPHX | _c | - | VBICanLib130745_0592 | -
NADPH hydratase | NADPH + H2O → (S)-NADPHX | _c | - | VBICanLib130745_0592 | -

Subsystem: Metabolite Repair